AGORA2 Escherichia coli KTE113: Transport, periplasmatic (part 5 of 6)
Organism: Escherichia coli KTE113
1141 reactions.

reaction | equation | compartment | EC | gene rule | PMID
MQN7tepp: Menaquinone 7 secretion, periplasmatic | Menaquinone 7 [cytosol] => Menaquinone 7 [periplasm] | several | - | - | -
MQN7tex: Menaquinone 7 diffusion extracellular to periplasm | Menaquinone 7 [extracellular space] <=> Menaquinone 7 [periplasm] | several | - | - | -
MRPHN_3GLCtex: Morphine 3-Glucuronide diffusion extracellular to periplasm | Morphine 3-Glucuronide [extracellular space] <=> Morphine 3-Glucuronide [periplasm] | several | - | - | -
MRPHN_3GLCt2pp: Glucuronate transport in via proton symport Morphine 3-Glucuronide, periplasmatic | H+ [periplasm] + Morphine 3-Glucuronide [periplasm] => H+ [cytosol] + Morphine 3-Glucuronide [cytosol] | several | - | - | -
MRPHN_6GLCtex: Morphine 6-Glucuronide diffusion extracellular to periplasm | Morphine 6-Glucuronide [extracellular space] <=> Morphine 6-Glucuronide [periplasm] | several | - | - | -
MRPHN_6GLCt2pp: Glucuronate transport in via proton symport Morphine 6-Glucuronide, periplasmatic | H+ [periplasm] + Morphine 6-Glucuronide [periplasm] => H+ [cytosol] + Morphine 6-Glucuronide [cytosol] | several | - | - | -
MRPHNtepp: beta-glucuronidase reaction product export Morphine, periplasmatic | Morphine [cytosol] => Morphine [periplasm] | several | - | - | -
MRPHNtex: Morphine diffusion extracellular to periplasm | Morphine [extracellular space] <=> Morphine [periplasm] | several | - | - | -
MSO3tex: methanesulfonate diffusion extracellular to periplasm | methanesulfonate [extracellular space] <=> methanesulfonate [periplasm] | several | - | - | -
MSO3abcpp: methanesulfonate transport via ABC system (periplasm), periplasmatic | ATP [cytosol] + H2O [cytosol] + methanesulfonate [periplasm] => ADP [cytosol] + H+ [cytosol] + methanesulfonate [cytosol] + phosphate [cytosol] | several | - | - | -
MTHFTepp: Transport of Thf, Extracellular , periplasmatic | 5-Methyltetrahydrofolate [cytosol] => 5-Methyltetrahydrofolate [periplasm] | several | - | - | -
MTZ_GLCtex: Metronidazole Beta-D-Glucuronide diffusion extracellular to periplasm | Metronidazole Beta-D-Glucuronide [extracellular space] <=> Metronidazole Beta-D-Glucuronide [periplasm] | several | - | - | -
MTZ_GLCt2pp: Glucuronate transport in via proton symport Metronidazole Beta-D-Glucuronide, periplasmatic | H+ [periplasm] + Metronidazole Beta-D-Glucuronide [periplasm] => H+ [cytosol] + Metronidazole Beta-D-Glucuronide [cytosol] | several | - | - | -
MTZtepp: beta-glucuronidase reaction product export Metronidazole, periplasmatic | Metronidazole [cytosol] => Metronidazole [periplasm] | several | - | - | -
MTZtex: Metronidazole diffusion extracellular to periplasm | Metronidazole [extracellular space] <=> Metronidazole [periplasm] | several | - | - | -
NA1tex: Sodium diffusion extracellular to periplasm | Sodium [extracellular space] <=> Sodium [periplasm] | several | - | - | -
NACt2rpp: Nicotinic acid transport by proton symport reversible, periplasmatic | H+ [cytosol] + Nicotinate [cytosol] <=> H+ [periplasm] + Nicotinate [periplasm] | several | - | - | -
NACtex: Nicotinate diffusion extracellular to periplasm | Nicotinate [extracellular space] <=> Nicotinate [periplasm] | several | - | - | -
NAt3_1pp: Sodium Proton Antiporter (H:Na Is 1:1), periplasmatic | H+ [periplasm] + Sodium [cytosol] <=> H+ [cytosol] + Sodium [periplasm] | several | - | - | -
NCAMt2rpp: Nicotinamide transport by proton symport reversible, periplasmatic | H+ [cytosol] + Nicotinamide [cytosol] <=> H+ [periplasm] + Nicotinamide [periplasm] | several | - | - | -
NCAMtex: Nicotinamide diffusion extracellular to periplasm | Nicotinamide [extracellular space] <=> Nicotinamide [periplasm] | several | - | - | -
NCHLPHNCLtex: Nitrosochloramphenicol diffusion extracellular to periplasm | Nitrosochloramphenicol [extracellular space] <=> Nitrosochloramphenicol [periplasm] | several | - | - | -
NH4tbpp: Transport of Ammonium ion, periplasmatic | Ammonium [periplasm] <=> Ammonium [cytosol] | several | - | - | -
NH4tex: Ammonium diffusion extracellular to periplasm | Ammonium [extracellular space] <=> Ammonium [periplasm] | several | - | - | -
NMNtex: NMN diffusion extracellular to periplasm | NMN [extracellular space] <=> NMN [periplasm] | several | - | - | -
NMNPpp: NMN permease, periplasmatic | NMN [periplasm] => NMN [cytosol] | several | - | - | -
NO2tex: Nitrite diffusion extracellular to periplasm | Nitrite [extracellular space] <=> Nitrite [periplasm] | several | - | - | -
NO2t2pp: nitrite transport in via proton symport, irreversible, periplasmatic | H+ [periplasm] + Nitrite [periplasm] => H+ [cytosol] + Nitrite [cytosol] | several | - | - | -
NO3t7pp: nitrate transport in via nitrite antiport, periplasmatic | Nitrite [cytosol] + Nitrate [periplasm] => Nitrite [periplasm] + Nitrate [cytosol] | several | - | - | -
NO3tex: Nitrate diffusion extracellular to periplasm | Nitrate [extracellular space] <=> Nitrate [periplasm] | several | - | - | -
NO3abcpp: nitrate transport via ABC system, periplasmatic | ATP [cytosol] + H2O [cytosol] + Nitrate [periplasm] => ADP [cytosol] + H+ [cytosol] + Nitrate [cytosol] + phosphate [cytosol] | several | 3.6.3.26 | - | -
NO3t2pp: nitrate transport in via proton symport, periplasmatic | H+ [periplasm] + Nitrate [periplasm] => H+ [cytosol] + Nitrate [cytosol] | several | - | - | -
NSLDP_M5_GLCtex: Nisoldipine (M5) Glucuronide diffusion extracellular to periplasm | Nisoldipine (M5) Glucuronide [extracellular space] <=> Nisoldipine (M5) Glucuronide [periplasm] | several | - | - | -
NSLDP_M5_GLCt2pp: Glucuronate transport in via proton symport Nisoldipine (M5) Glucuronide, periplasmatic | H+ [periplasm] + Nisoldipine (M5) Glucuronide [periplasm] => H+ [cytosol] + Nisoldipine (M5) Glucuronide [cytosol] | several | - | - | -
NSLDP_M5tepp: beta-glucuronidase reaction product export Nisoldipine (M5), periplasmatic | Nisoldipine (M5) [cytosol] => Nisoldipine (M5) [periplasm] | several | - | - | -
NSLDP_M5tex: Nisoldipine (M5) diffusion extracellular to periplasm | Nisoldipine (M5) [extracellular space] <=> Nisoldipine (M5) [periplasm] | several | - | - | -
NVERP_GLCtex: Norverapamil Glucuronide diffusion extracellular to periplasm | Norverapamil Glucuronide [extracellular space] <=> Norverapamil Glucuronide [periplasm] | several | - | - | -
NVERP_GLCt2pp: Glucuronate transport in via proton symport Norverapamil Glucuronide, periplasmatic | H+ [periplasm] + Norverapamil Glucuronide [periplasm] => H+ [cytosol] + Norverapamil Glucuronide [cytosol] | several | - | - | -
NVERPtex: Norverapamil diffusion extracellular to periplasm | Norverapamil [extracellular space] <=> Norverapamil [periplasm] | several | - | - | -
NZPtex: Nitrazepam, Benzalin, Neozepam diffusion extracellular to periplasm | Nitrazepam, Benzalin, Neozepam [extracellular space] <=> Nitrazepam, Benzalin, Neozepam [periplasm] | several | - | - | -
N_OH_PHTN_GLCtex: N-Hydroxylated Phenacetin Glucuronide diffusion extracellular to periplasm | N-Hydroxylated Phenacetin Glucuronide [extracellular space] <=> N-Hydroxylated Phenacetin Glucuronide [periplasm] | several | - | - | -
N_OH_PHTN_GLCt2pp: Glucuronate transport in via proton symport N-Hydroxylated Phenacetin Glucuronide, periplasmatic | N-Hydroxylated Phenacetin Glucuronide [periplasm] + H+ [periplasm] => N-Hydroxylated Phenacetin Glucuronide [cytosol] + H+ [cytosol] | several | - | - | -
N_OH_PHTNtepp: beta-glucuronidase reaction product export N-Hydroxylated Phenacetin, periplasmatic | N-Hydroxylated Phenacetin [cytosol] => N-Hydroxylated Phenacetin [periplasm] | several | - | - | -
N_OH_PHTNtex: N-Hydroxylated Phenacetin diffusion extracellular to periplasm | N-Hydroxylated Phenacetin [extracellular space] <=> N-Hydroxylated Phenacetin [periplasm] | several | - | - | -
O2t5ipp: O2 transport in via diffusion, periplasmatic | O2 [periplasm] => O2 [cytosol] | several | - | - | -
O2tex: O2 diffusion extracellular to periplasm | O2 [extracellular space] <=> O2 [periplasm] | several | - | - | -
OCDCAtex: octadecanoate (n-C18:0) diffusion extracellular to periplasm | octadecanoate (n-C18:0) [extracellular space] <=> octadecanoate (n-C18:0) [periplasm] | several | - | - | -
OCDCAt2pp: Octadecanoate transport via proton symport, periplasmatic | H+ [periplasm] + octadecanoate (n-C18:0) [periplasm] => H+ [cytosol] + octadecanoate (n-C18:0) [cytosol] | several | - | - | -
ODSM_EGLTMN_GLCtex: O-Desmethylepigalantamine Glucuronide diffusion extracellular to periplasm | O-Desmethylepigalantamine Glucuronide [extracellular space] <=> O-Desmethylepigalantamine Glucuronide [periplasm] | several | - | - | -
ODSM_EGLTMN_GLCt2pp: Glucuronate transport in via proton symport O-Desmethylepigalantamine Glucuronide, periplasmatic | H+ [periplasm] + O-Desmethylepigalantamine Glucuronide [periplasm] => H+ [cytosol] + O-Desmethylepigalantamine Glucuronide [cytosol] | several | - | - | -
ODSM_EGLTMNtepp: beta-glucuronidase reaction product export O-Desmethylepigalantamine, periplasmatic | O-Desmethylepigalantamine [cytosol] => O-Desmethylepigalantamine [periplasm] | several | - | - | -
ODSM_EGLTMNtex: O-Desmethylepigalantamine diffusion extracellular to periplasm | O-Desmethylepigalantamine [extracellular space] <=> O-Desmethylepigalantamine [periplasm] | several | - | - | -
ODSM_GLTMN_GLCtex: O-Desmethylgalantamine Glucuronide diffusion extracellular to periplasm | O-Desmethylgalantamine Glucuronide [extracellular space] <=> O-Desmethylgalantamine Glucuronide [periplasm] | several | - | - | -
ODSM_GLTMN_GLCt2pp: Glucuronate transport in via proton symport O-Desmethylgalantamine Glucuronide, periplasmatic | H+ [periplasm] + O-Desmethylgalantamine Glucuronide [periplasm] => H+ [cytosol] + O-Desmethylgalantamine Glucuronide [cytosol] | several | - | - | -
ODSM_GLTMNtepp: beta-glucuronidase reaction product export O-Desmethylgalantamine, periplasmatic | O-Desmethylgalantamine [cytosol] => O-Desmethylgalantamine [periplasm] | several | - | - | -
ODSM_GLTMNtex: O-Desmethylgalantamine diffusion extracellular to periplasm | O-Desmethylgalantamine [extracellular space] <=> O-Desmethylgalantamine [periplasm] | several | - | - | -
OH_ETR_GLCtex: Etravarine Monohydroxylated Glucuronide (M7) diffusion extracellular to periplasm | Etravarine Monohydroxylated Glucuronide (M7) [extracellular space] <=> Etravarine Monohydroxylated Glucuronide (M7) [periplasm] | several | - | - | -
OH_ETR_GLCt2pp: Glucuronate transport in via proton symport Etravarine Monohydroxylated Glucuronide (M7), periplasmatic | H+ [periplasm] + Etravarine Monohydroxylated Glucuronide (M7) [periplasm] => H+ [cytosol] + Etravarine Monohydroxylated Glucuronide (M7) [cytosol] | several | - | - | -
OH_ETRtepp: beta-glucuronidase reaction product export Etravarine Monohydroxylated (M1  M2  M3), periplasmatic | Etravarine Monohydroxylated (M1, M2, M3) [cytosol] => Etravarine Monohydroxylated (M1, M2, M3) [periplasm] | several | - | - | -
OH_ETRtex: Etravarine Monohydroxylated (M1, M2, M3) diffusion extracellular to periplasm | Etravarine Monohydroxylated (M1, M2, M3) [extracellular space] <=> Etravarine Monohydroxylated (M1, M2, M3) [periplasm] | several | - | - | -
OH_PBL_GLCtex: Phenobarbital O-Glucuronide diffusion extracellular to periplasm | Phenobarbital O-Glucuronide [extracellular space] <=> Phenobarbital O-Glucuronide [periplasm] | several | - | - | -
OH_PBL_GLCt2pp: Glucuronate transport in via proton symport Phenobarbital O-Glucuronide, periplasmatic | H+ [periplasm] + Phenobarbital O-Glucuronide [periplasm] => H+ [cytosol] + Phenobarbital O-Glucuronide [cytosol] | several | - | - | -
OH_PBLtepp: beta-glucuronidase reaction product export P-Hydroxyphenobarbital, periplasmatic | P-Hydroxyphenobarbital [cytosol] => P-Hydroxyphenobarbital [periplasm] | several | - | - | -
OH_PBLtex: P-Hydroxyphenobarbital diffusion extracellular to periplasm | P-Hydroxyphenobarbital [extracellular space] <=> P-Hydroxyphenobarbital [periplasm] | several | - | - | -
OXAtepp: Oxalate secretion by diffusion, periplasmatic | oxalate(2-) [cytosol] => oxalate(2-) [periplasm] | several | - | - | -
OXAtex: oxalate(2-) diffusion extracellular to periplasm | oxalate(2-) [extracellular space] <=> oxalate(2-) [periplasm] | several | - | - | -
PACtex: phenylacetate diffusion extracellular to periplasm | phenylacetate [extracellular space] <=> phenylacetate [periplasm] | several | - | - | -
PACt2rpp: phenylacetate transport in via proton symporter, periplasmatic | H+ [periplasm] + phenylacetate [periplasm] <=> H+ [cytosol] + phenylacetate [cytosol] | several | - | - | -
PBtex: Lead diffusion extracellular to periplasm | Lead [extracellular space] <=> Lead [periplasm] | several | - | - | -
PBtpp: Lead (Pb+2) ABC transporter, periplasmatic | ATP [cytosol] + H2O [cytosol] + Lead [cytosol] => ADP [cytosol] + H+ [cytosol] + Lead [periplasm] + phosphate [cytosol] | several | - | - | -
PCRESOLtex: p-Cresol diffusion extracellular to periplasm | p-Cresol [extracellular space] <=> p-Cresol [periplasm] | several | - | - | -
PCRESOLt2rpp: p-cresol transport via proton symport, periplasmatic | H+ [periplasm] + p-Cresol [periplasm] <=> H+ [cytosol] + p-Cresol [cytosol] | several | - | - | -
PHEMEtex: Protoheme diffusion extracellular to periplasm | Protoheme [extracellular space] <=> Protoheme [periplasm] | several | - | - | -
HEMEtipp: Heme transport via ABC system, periplasmatic | ATP [cytosol] + H2O [cytosol] + Protoheme [periplasm] => ADP [cytosol] + H+ [cytosol] + Protoheme [cytosol] + phosphate [cytosol] | several | - | - | -
PHE_Ltex: L-phenylalanine diffusion extracellular to periplasm | L-phenylalanine [extracellular space] <=> L-phenylalanine [periplasm] | several | - | - | -
PHEt2pp: L-phenylalanine transport via proton symport, periplasmatic | H+ [periplasm] + L-phenylalanine [periplasm] => H+ [cytosol] + L-phenylalanine [cytosol] | several | - | - | -
PHEtecpp: Transport of L-Phenylalanine  via Diffusion, periplasmatic | L-phenylalanine [periplasm] <=> L-phenylalanine [cytosol] | several | - | - | -
PHPPA_GLCtex: 3-(3-Hydroxyphenyl)Propionate Glucuronide diffusion extracellular to periplasm | 3-(3-Hydroxyphenyl)Propionate Glucuronide [extracellular space] <=> 3-(3-Hydroxyphenyl)Propionate Glucuronide [periplasm] | several | - | - | -
PHPPA_GLCt2pp: Glucuronate transport in via proton symport 3-(3-Hydroxyphenyl)Propionate Glucuronide, periplasmatic | H+ [periplasm] + 3-(3-Hydroxyphenyl)Propionate Glucuronide [periplasm] => H+ [cytosol] + 3-(3-Hydroxyphenyl)Propionate Glucuronide [cytosol] | several | - | - | -
PHPPAtepp: beta-glucuronidase reaction product export 3-(3-hydroxyphenyl)propionate, periplasmatic | p-hydroxyphenylpropionic acid [cytosol] => p-hydroxyphenylpropionic acid [periplasm] | several | - | - | -
PHPPAtex: p-hydroxyphenylpropionic acid diffusion extracellular to periplasm | p-hydroxyphenylpropionic acid [extracellular space] <=> p-hydroxyphenylpropionic acid [periplasm] | several | - | - | -
PHTN_GLCtex: Phenacetin Glucuronide diffusion extracellular to periplasm | Phenacetin Glucuronide [extracellular space] <=> Phenacetin Glucuronide [periplasm] | several | - | - | -
PHTN_GLCt2pp: Glucuronate transport in via proton symport Phenacetin Glucuronide, periplasmatic | H+ [periplasm] + Phenacetin Glucuronide [periplasm] => H+ [cytosol] + Phenacetin Glucuronide [cytosol] | several | - | - | -
PIMEtex: Pimelate diffusion extracellular to periplasm | Pimelate [extracellular space] <=> Pimelate [periplasm] | several | - | - | -
PIMEtrpp: pimelate transport via diffusion, reversible, periplasmatic | Pimelate [periplasm] <=> Pimelate [cytosol] | several | - | - | -
PIabcpp: phosphate transport via ABC system, periplasmatic | ATP [cytosol] + H2O [cytosol] + phosphate [periplasm] => ADP [cytosol] + H+ [cytosol] + 2 phosphate [cytosol] | several | - | - | -
PIt6bipp: PIt6b irreversible, periplasmatic | H+ [periplasm] + phosphate [periplasm] => H+ [cytosol] + phosphate [cytosol] | several | - | - | -
PIt7irpp: PIt7ir, periplasmatic | 3 Sodium [periplasm] + phosphate [periplasm] => 3 Sodium [cytosol] + phosphate [cytosol] | several | - | - | -
PItex: hydrogenphosphate diffusion extracellular to periplasm | phosphate [extracellular space] <=> phosphate [periplasm] | several | - | - | -
PNTO_Rtex: (R)-Pantothenate diffusion extracellular to periplasm | (R)-Pantothenate [extracellular space] <=> (R)-Pantothenate [periplasm] | several | - | - | -
PNTOt4pp: Pantothenate sodium symporter, periplasmatic | Sodium [periplasm] + (R)-Pantothenate [periplasm] => Sodium [cytosol] + (R)-Pantothenate [cytosol] | several | - | - | -
PPAt2rpp: Propionate transport via proton symport reversible, periplasmatic | H+ [cytosol] + Propionate [cytosol] <=> H+ [periplasm] + Propionate [periplasm] | several | - | - | -
PPAtex: propionate diffusion extracellular to periplasm | Propionate [extracellular space] <=> Propionate [periplasm] | several | - | - | -
PPItepp: Diphosphate exporter, periplasmatic | Diphosphate [cytosol] => Diphosphate [periplasm] | several | - | - | -
PPItex: Diphosphate diffusion extracellular to periplasm | Diphosphate [extracellular space] <=> Diphosphate [periplasm] | several | - | - | -
PPPNtex: Phenylpropanoate diffusion extracellular to periplasm | Phenylpropanoate [extracellular space] <=> Phenylpropanoate [periplasm] | several | - | - | -
PPPNt2rpp: 3-phenylpropionate transport via proton symport, reversible, periplasmatic | H+ [periplasm] + Phenylpropanoate [periplasm] <=> H+ [cytosol] + Phenylpropanoate [cytosol] | several | - | - | -
PROB_GLCtex: Probenecid Acyl Beta-D-Glucuronide diffusion extracellular to periplasm | Probenecid Acyl Beta-D-Glucuronide [extracellular space] <=> Probenecid Acyl Beta-D-Glucuronide [periplasm] | several | - | - | -
PROB_GLCt2pp: Glucuronate transport in via proton symport Probenecid Acyl Beta-D-Glucuronide, periplasmatic | H+ [periplasm] + Probenecid Acyl Beta-D-Glucuronide [periplasm] => H+ [cytosol] + Probenecid Acyl Beta-D-Glucuronide [cytosol] | several | - | - | -
PROBtepp: beta-glucuronidase reaction product export Probenecid, periplasmatic | Probenecid [cytosol] => Probenecid [periplasm] | several | - | - | -
PROBtex: Probenecid diffusion extracellular to periplasm | Probenecid [extracellular space] <=> Probenecid [periplasm] | several | - | - | -
PRONT_GLCtex: Prontosil Glucuronide diffusion extracellular to periplasm | Prontosil Glucuronide [extracellular space] <=> Prontosil Glucuronide [periplasm] | several | - | - | -
PRONT_GLCt2pp: Glucuronate transport in via proton symport Prontosil Glucuronide, periplasmatic | H+ [periplasm] + Prontosil Glucuronide [periplasm] => H+ [cytosol] + Prontosil Glucuronide [cytosol] | several | - | - | -
PRONTtepp: beta-glucuronidase reaction product export Prontosil, periplasmatic | Prontosil [cytosol] => Prontosil [periplasm] | several | - | - | -
PRONTtex: Prontosil diffusion extracellular to periplasm | Prontosil [extracellular space] <=> Prontosil [periplasm] | several | - | - | -
PROPL_GLCtex: Propranolol Glucuronide diffusion extracellular to periplasm | Propranolol Glucuronide [extracellular space] <=> Propranolol Glucuronide [periplasm] | several | - | - | -
PROPL_GLCt2pp: Glucuronate transport in via proton symport Propranolol Glucuronide, periplasmatic | H+ [periplasm] + Propranolol Glucuronide [periplasm] => H+ [cytosol] + Propranolol Glucuronide [cytosol] | several | - | - | -
PROPLtepp: beta-glucuronidase reaction product export Propranolol, periplasmatic | Propranolol [cytosol] => Propranolol [periplasm] | several | - | - | -
PROPLtex: Propranolol diffusion extracellular to periplasm | Propranolol [extracellular space] <=> Propranolol [periplasm] | several | - | - | -
PRO_Ltex: L-proline diffusion extracellular to periplasm | L-proline [extracellular space] <=> L-proline [periplasm] | several | - | - | -
PROPAT4tepp: Transport of Proline via Pat4, periplasmatic | L-proline [periplasm] <=> L-proline [cytosol] | several | - | - | -
PROabcpp: L-proline transport via ABC system, periplasmatic | ATP [cytosol] + H2O [cytosol] + L-proline [periplasm] => ADP [cytosol] + H+ [cytosol] + phosphate [cytosol] + L-proline [cytosol] | several | - | - | -
PROt2pp: L proline transport in via proton symport, periplasmatic | H+ [periplasm] + L-proline [periplasm] => H+ [cytosol] + L-proline [cytosol] | several | - | - | -
PROt4pp: Na+/Proline-L Symporter, periplasmatic | Sodium [periplasm] + L-proline [periplasm] => Sodium [cytosol] + L-proline [cytosol] | several | - | - | -
PRX_MII_GLCtex: Paroxetine Mii Glucuronide diffusion extracellular to periplasm | Paroxetine Mii Glucuronide [extracellular space] <=> Paroxetine Mii Glucuronide [periplasm] | several | - | - | -
PRX_MII_GLCt2pp: Glucuronate transport in via proton symport Paroxetine Mii Glucuronide, periplasmatic | H+ [periplasm] + Paroxetine Mii Glucuronide [periplasm] => H+ [cytosol] + Paroxetine Mii Glucuronide [cytosol] | several | - | - | -
PRX_MIItepp: beta-glucuronidase reaction product export Paroxetine Mii, periplasmatic | Paroxetine Mii [cytosol] => Paroxetine Mii [periplasm] | several | - | - | -
PRX_MIItex: Paroxetine Mii diffusion extracellular to periplasm | Paroxetine Mii [extracellular space] <=> Paroxetine Mii [periplasm] | several | - | - | -
PRX_MI_GLCtex: Paroxetine Mi Glucuronide diffusion extracellular to periplasm | Paroxetine Mi Glucuronide [extracellular space] <=> Paroxetine Mi Glucuronide [periplasm] | several | - | - | -
PRX_MI_GLCt2pp: Glucuronate transport in via proton symport Paroxetine Mi Glucuronide, periplasmatic | H+ [periplasm] + Paroxetine Mi Glucuronide [periplasm] => H+ [cytosol] + Paroxetine Mi Glucuronide [cytosol] | several | - | - | -
PRX_MItepp: beta-glucuronidase reaction product export Paroxetine Mi, periplasmatic | Paroxetine Mi [cytosol] => Paroxetine Mi [periplasm] | several | - | - | -
PRX_MItex: Paroxetine Mi diffusion extracellular to periplasm | Paroxetine Mi [extracellular space] <=> Paroxetine Mi [periplasm] | several | - | - | -
PTVSTGLUCtex: pitavastatin-glucuronide diffusion extracellular to periplasm | pitavastatin-glucuronide [extracellular space] <=> pitavastatin-glucuronide [periplasm] | several | - | - | -
PTVSTGLUCt2pp: Glucuronate transport in via proton symport pitavastatin-glucuronide, periplasmatic | H+ [periplasm] + pitavastatin-glucuronide [periplasm] => H+ [cytosol] + pitavastatin-glucuronide [cytosol] | several | - | - | -
PTVSTtepp: beta-glucuronidase reaction product export pitavastatin, periplasmatic | pitavastatin [cytosol] => pitavastatin [periplasm] | several | - | - | -
PTVSTtex: pitavastatin diffusion extracellular to periplasm | pitavastatin [extracellular space] <=> pitavastatin [periplasm] | several | - | - | -
PVSGLUCtex: pravastatin glucuronide diffusion extracellular to periplasm | pravastatin glucuronide [extracellular space] <=> pravastatin glucuronide [periplasm] | several | - | - | -
PVSGLUCt2pp: Glucuronate transport in via proton symport pravastatin glucuronide, periplasmatic | H+ [periplasm] + pravastatin glucuronide [periplasm] => H+ [cytosol] + pravastatin glucuronide [cytosol] | several | - | - | -
PVStepp: beta-glucuronidase reaction product export pravastatin, periplasmatic | pravastatin [cytosol] => pravastatin [periplasm] | several | - | - | -
PVStex: pravastatin diffusion extracellular to periplasm | pravastatin [extracellular space] <=> pravastatin [periplasm] | several | - | - | -
PYDAMtex: Pyridoxamine diffusion extracellular to periplasm | Pyridoxamine [extracellular space] <=> Pyridoxamine [periplasm] | several | - | - | -
PYDAMabcpp: Pyridoxamine transport via ECF transporter, periplasmatic | ATP [cytosol] + H2O [cytosol] + Pyridoxamine [periplasm] => ADP [cytosol] + H+ [cytosol] + phosphate [cytosol] + Pyridoxamine [cytosol] | several | - | - | -
PYDXNtex: Pyridoxine diffusion extracellular to periplasm | Pyridoxine [extracellular space] <=> Pyridoxine [periplasm] | several | - | - | -
PYDXNabcpp: Pyridoxine transport via ECF transporter, periplasmatic | ATP [cytosol] + H2O [cytosol] + Pyridoxine [periplasm] => ADP [cytosol] + H+ [cytosol] + phosphate [cytosol] + Pyridoxine [cytosol] | several | - | - | -
PYDXtex: Pyridoxal diffusion extracellular to periplasm | Pyridoxal [extracellular space] <=> Pyridoxal [periplasm] | several | - | - | -
PYDXabcpp: Pyridoxal transport via ECF transporter, periplasmatic | ATP [cytosol] + H2O [cytosol] + Pyridoxal [periplasm] => ADP [cytosol] + H+ [cytosol] + phosphate [cytosol] + Pyridoxal [cytosol] | several | - | - | -
R406_GLCtex: Lactam N-Glucuronide Of R406 diffusion extracellular to periplasm | Lactam N-Glucuronide Of R406 [extracellular space] <=> Lactam N-Glucuronide Of R406 [periplasm] | several | - | - | -
R406_GLCt2pp: Glucuronate transport in via proton symport Lactam N-Glucuronide Of R406, periplasmatic | H+ [periplasm] + Lactam N-Glucuronide Of R406 [periplasm] => H+ [cytosol] + Lactam N-Glucuronide Of R406 [cytosol] | several | - | - | -
R406tepp: beta-glucuronidase reaction product export R406, periplasmatic | R406 [cytosol] => R406 [periplasm] | several | - | - | -
R406tex: R406 diffusion extracellular to periplasm | R406 [extracellular space] <=> R406 [periplasm] | several | - | - | -
R529_GLCtex: Glucuronide R529 diffusion extracellular to periplasm | Glucuronide R529 [extracellular space] <=> Glucuronide R529 [periplasm] | several | - | - | -
R529_GLCt2pp: Glucuronate transport in via proton symport Glucuronide R529, periplasmatic | H+ [periplasm] + Glucuronide R529 [periplasm] => H+ [cytosol] + Glucuronide R529 [cytosol] | several | - | - | -
R529tepp: beta-glucuronidase reaction product export R529, periplasmatic | R529 [cytosol] => R529 [periplasm] | several | - | - | -
R529tex: R529 diffusion extracellular to periplasm | R529 [extracellular space] <=> R529 [periplasm] | several | - | - | -
R788tex: R788 (Fostamatinib) diffusion extracellular to periplasm | R788 (Fostamatinib) [extracellular space] <=> R788 (Fostamatinib) [periplasm] | several | - | - | -
REGFNB_GLCtex: regorafenib-N-?î?Ö-glucuronide diffusion extracellular to periplasm | regorafenib-N-ß-glucuronide [extracellular space] <=> regorafenib-N-ß-glucuronide [periplasm] | several | - | - | -
REGFNB_GLCt2pp: Glucuronate transport in via proton symport regorafenib-glucuronide, periplasmatic | H+ [periplasm] + regorafenib-N-ß-glucuronide [periplasm] => H+ [cytosol] + regorafenib-N-ß-glucuronide [cytosol] | several | - | - | -
REGFNBtepp: beta-glucuronidase reaction product export regorafenib, periplasmatic | Regorafenib [cytosol] => Regorafenib [periplasm] | several | - | - | -
REGFNBtex: Regorafenib diffusion extracellular to periplasm | Regorafenib [extracellular space] <=> Regorafenib [periplasm] | several | - | - | -
REP_GLCtex: Repaglinide Acyl-Beta-D-Glucuronide diffusion extracellular to periplasm | Repaglinide Acyl-Beta-D-Glucuronide [extracellular space] <=> Repaglinide Acyl-Beta-D-Glucuronide [periplasm] | several | - | - | -
REP_GLCt2pp: Glucuronate transport in via proton symport Repaglinide Acyl-Beta-D-Glucuronide, periplasmatic | H+ [periplasm] + Repaglinide Acyl-Beta-D-Glucuronide [periplasm] => H+ [cytosol] + Repaglinide Acyl-Beta-D-Glucuronide [cytosol] | several | - | - | -
REPtepp: beta-glucuronidase reaction product export Repaglinide, periplasmatic | Repaglinide [cytosol] => Repaglinide [periplasm] | several | - | - | -
REPtex: Repaglinide diffusion extracellular to periplasm | Repaglinide [extracellular space] <=> Repaglinide [periplasm] | several | - | - | -
RIBFLVtex: Riboflavin diffusion extracellular to periplasm | Riboflavin [extracellular space] <=> Riboflavin [periplasm] | several | - | - | -
RIBFLVt2rpp: riboflavin transport in via proton symport reversible, periplasmatic | H+ [periplasm] + Riboflavin [periplasm] <=> H+ [cytosol] + Riboflavin [cytosol] | several | - | - | -
RIB_Dtex: D-ribose diffusion extracellular to periplasm | D-ribose [extracellular space] <=> D-ribose [periplasm] | several | - | - | -
RIBabcpp: D-ribose transport via ABC system, periplasmatic | ATP [cytosol] + H2O [cytosol] + D-ribose [periplasm] => ADP [cytosol] + H+ [cytosol] + phosphate [cytosol] + D-ribose [cytosol] | several | 3.6.3.17 | - | -
RIBABCtepp: D-ribose transport out via ABC system, periplasmatic | ATP [cytosol] + H2O [cytosol] + D-ribose [cytosol] => ADP [cytosol] + H+ [cytosol] + phosphate [cytosol] + D-ribose [periplasm] | several | - | - | -
RMNtex: L-Rhamnose diffusion extracellular to periplasm | L-Rhamnose [extracellular space] <=> L-Rhamnose [periplasm] | several | - | - | -
RMNt2pp: L-rhamnose transport via proton symport, periplasmatic | H+ [periplasm] + L-Rhamnose [periplasm] <=> H+ [cytosol] + L-Rhamnose [cytosol] | several | - | - | -
RPN_104557_CB_GLCtex: SKF 104557 Carbamyl Glucuronide diffusion extracellular to periplasm | SKF 104557 Carbamyl Glucuronide [extracellular space] <=> SKF 104557 Carbamyl Glucuronide [periplasm] | several | - | - | -
RPN_104557_CB_GLCt2pp: Glucuronate transport in via proton symport SKF 104557 Carbamyl Glucuronide, periplasmatic | H+ [periplasm] + SKF 104557 Carbamyl Glucuronide [periplasm] => H+ [cytosol] + SKF 104557 Carbamyl Glucuronide [cytosol] | several | - | - | -
RPN_104557tepp: beta-glucuronidase reaction product export SKF 104557  (N-Despropyl Ropinirole), periplasmatic | SKF 104557 (N-Despropyl Ropinirole) [cytosol] => SKF 104557 (N-Despropyl Ropinirole) [periplasm] | several | - | - | -
RPN_104557tex: SKF 104557  (N-Despropyl Ropinirole) diffusion extracellular to periplasm | SKF 104557 (N-Despropyl Ropinirole) [extracellular space] <=> SKF 104557 (N-Despropyl Ropinirole) [periplasm] | several | - | - | -
RPN_96990_GLCtex: SKF 96990 Glucuronide diffusion extracellular to periplasm | SKF 96990 Glucuronide [extracellular space] <=> SKF 96990 Glucuronide [periplasm] | several | - | - | -
RPN_96990_GLCt2pp: Glucuronate transport in via proton symport SKF 96990 Glucuronide, periplasmatic | H+ [periplasm] + SKF 96990 Glucuronide [periplasm] => H+ [cytosol] + SKF 96990 Glucuronide [cytosol] | several | - | - | -
RPN_96990tepp: beta-glucuronidase reaction product export SKF 96990, periplasmatic | SKF 96990 [cytosol] => SKF 96990 [periplasm] | several | - | - | -
RPN_96990tex: SKF 96990 diffusion extracellular to periplasm | SKF 96990 [extracellular space] <=> SKF 96990 [periplasm] | several | - | - | -
RPN_OH_GLCtex: SKF 89124 Glucuronide diffusion extracellular to periplasm | SKF 89124 Glucuronide [extracellular space] <=> SKF 89124 Glucuronide [periplasm] | several | - | - | -
RPN_OH_GLCt2pp: Glucuronate transport in via proton symport SKF 89124 Glucuronide, periplasmatic | H+ [periplasm] + SKF 89124 Glucuronide [periplasm] => H+ [cytosol] + SKF 89124 Glucuronide [cytosol] | several | - | - | -
RPN_OHtepp: beta-glucuronidase reaction product export Hydroxy Ropinirole, periplasmatic | Hydroxy Ropinirole [cytosol] => Hydroxy Ropinirole [periplasm] | several | - | - | -
RPN_OHtex: Hydroxy Ropinirole diffusion extracellular to periplasm | Hydroxy Ropinirole [extracellular space] <=> Hydroxy Ropinirole [periplasm] | several | - | - | -
RSVGLUCtex: rosuvastatin-glucuronide diffusion extracellular to periplasm | rosuvastatin-glucuronide [extracellular space] <=> rosuvastatin-glucuronide [periplasm] | several | - | - | -
RSVGLUCt2pp: Glucuronate transport in via proton symport rosuvastatin-glucuronide, periplasmatic | H+ [periplasm] + rosuvastatin-glucuronide [periplasm] => H+ [cytosol] + rosuvastatin-glucuronide [cytosol] | several | - | - | -
RSVtepp: beta-glucuronidase reaction product export rosuvastatin, periplasmatic | rosuvastatin [cytosol] => rosuvastatin [periplasm] | several | - | - | -
RSVtex: rosuvastatin diffusion extracellular to periplasm | rosuvastatin [extracellular space] <=> rosuvastatin [periplasm] | several | - | - | -
R_6OH_WARF_GLCtex: R-6-Hydroxywarfarin Glucuronate diffusion extracellular to periplasm | R-6-Hydroxywarfarin Glucuronate [extracellular space] <=> R-6-Hydroxywarfarin Glucuronate [periplasm] | several | - | - | -
R_6OH_WARF_GLCt2pp: Glucuronate transport in via proton symport R-6-Hydroxywarfarin Glucuronate, periplasmatic | R-6-Hydroxywarfarin Glucuronate [periplasm] + H+ [periplasm] => R-6-Hydroxywarfarin Glucuronate [cytosol] + H+ [cytosol] | several | - | - | -
R_6OH_WARFtepp: beta-glucuronidase reaction product export R-6-Hydroxywarfarin, periplasmatic | R-6-Hydroxywarfarin [cytosol] => R-6-Hydroxywarfarin [periplasm] | several | - | - | -
R_6OH_WARFtex: R-6-Hydroxywarfarin diffusion extracellular to periplasm | R-6-Hydroxywarfarin [extracellular space] <=> R-6-Hydroxywarfarin [periplasm] | several | - | - | -
R_7OH_WARF_GLCtex: R-7-Hydroxy Warfarin Glucuronate diffusion extracellular to periplasm | R-7-Hydroxy Warfarin Glucuronate [extracellular space] <=> R-7-Hydroxy Warfarin Glucuronate [periplasm] | several | - | - | -
R_7OH_WARF_GLCt2pp: Glucuronate transport in via proton symport R-7-Hydroxy Warfarin Glucuronate, periplasmatic | R-7-Hydroxy Warfarin Glucuronate [periplasm] + H+ [periplasm] => R-7-Hydroxy Warfarin Glucuronate [cytosol] + H+ [cytosol] | several | - | - | -
R_7OH_WARFtepp: beta-glucuronidase reaction product export R-7-Hydroxywarfarin, periplasmatic | R-7-Hydroxywarfarin [cytosol] => R-7-Hydroxywarfarin [periplasm] | several | - | - | -
R_7OH_WARFtex: R-7-Hydroxywarfarin diffusion extracellular to periplasm | R-7-Hydroxywarfarin [extracellular space] <=> R-7-Hydroxywarfarin [periplasm] | several | - | - | -
R_8OH_WARF_GLCtex: R-8-Hydroxywarfarin Glucuronate diffusion extracellular to periplasm | R-8-Hydroxywarfarin Glucuronate [extracellular space] <=> R-8-Hydroxywarfarin Glucuronate [periplasm] | several | - | - | -
R_8OH_WARF_GLCt2pp: Glucuronate transport in via proton symport R-8-Hydroxywarfarin Glucuronate, periplasmatic | R-8-Hydroxywarfarin Glucuronate [periplasm] + H+ [periplasm] => R-8-Hydroxywarfarin Glucuronate [cytosol] + H+ [cytosol] | several | - | - | -
R_8OH_WARFtepp: beta-glucuronidase reaction product export R-8-Hydroxywarfarin, periplasmatic | R-8-Hydroxywarfarin [cytosol] => R-8-Hydroxywarfarin [periplasm] | several | - | - | -
R_8OH_WARFtex: R-8-Hydroxywarfarin diffusion extracellular to periplasm | R-8-Hydroxywarfarin [extracellular space] <=> R-8-Hydroxywarfarin [periplasm] | several | - | - | -
SALCNtex: Salicin diffusion extracellular to periplasm | Salicin [extracellular space] <=> Salicin [periplasm] | several | - | - | -
SALCptspp: salicin transport via PEP:Pyr PTS, periplasmatic | Phosphoenolpyruvate [cytosol] + Salicin [periplasm] => Pyruvate [cytosol] + Salicin 6-phosphate [cytosol] | several | - | - | -
SBT_Dtex: D-glucitol diffusion extracellular to periplasm | D-glucitol [extracellular space] <=> D-glucitol [periplasm] | several | - | - | -
SBTptspp: D sorbitol transport via PEPPyr PTS, periplasmatic | Phosphoenolpyruvate [cytosol] + D-glucitol [periplasm] => Pyruvate [cytosol] + D-Sorbitol 6-phosphate [cytosol] | several | - | - | -
SB_611855tepp: beta-glucuronidase reaction product export Sb-611855 (Intermediate Of M3), periplasmatic | Sb-611855 (Intermediate Of M3) [cytosol] => Sb-611855 (Intermediate Of M3) [periplasm] | several | - | - | -
SB_611855tex: Sb-611855 (Intermediate Of M3) diffusion extracellular to periplasm | Sb-611855 (Intermediate Of M3) [extracellular space] <=> Sb-611855 (Intermediate Of M3) [periplasm] | several | - | - | -
SB_Ytepp: beta-glucuronidase reaction product export Sb_Y (Intermediate Of M4), periplasmatic | Sb_Y (Intermediate Of M4) [cytosol] => Sb_Y (Intermediate Of M4) [periplasm] | several | - | - | -
SB_Ytex: Sb_Y (Intermediate Of M4) diffusion extracellular to periplasm | Sb_Y (Intermediate Of M4) [extracellular space] <=> Sb_Y (Intermediate Of M4) [periplasm] | several | - | - | -
SCH_488128tex: SCH 488128 diffusion extracellular to periplasm | SCH 488128 [extracellular space] <=> SCH 488128 [periplasm] | several | - | - | -
SCH_488128t2pp: Glucuronate transport in via proton symport SCH 488128, periplasmatic | H+ [periplasm] + SCH 488128 [periplasm] => H+ [cytosol] + SCH 488128 [cytosol] | several | - | - | -
SCH_57871_GLCtex: SCH 57871 Glucuronide diffusion extracellular to periplasm | SCH 57871 Glucuronide [extracellular space] <=> SCH 57871 Glucuronide [periplasm] | several | - | - | -
SCH_57871_GLCt2pp: Glucuronate transport in via proton symport SCH 57871 Glucuronide, periplasmatic | H+ [periplasm] + SCH 57871 Glucuronide [periplasm] => H+ [cytosol] + SCH 57871 Glucuronide [cytosol] | several | - | - | -